# Ribosome - Cutibacterium acnes C1
KEGG pathway pacc03010
Organism: Cutibacterium acnes C1 (Prokaryotes > Bacteria > Actinomycetota > Cutibacterium)
Genes are placed on KEGG's reference pathway by orthology. The organism may not use every step.
Class: Genetic Information Processing > Translation

## Genes
* PAC1_r12118: 16S ribosomal RNA [K01977]
* PAC1_r12120: 16S ribosomal RNA [K01977]
* PAC1_r12122: 16S ribosomal RNA [K01977]
* PAC1_r12124: 23S ribosomal RNA [K01980]
* PAC1_r12128: 23S ribosomal RNA [K01980]
* PAC1_r12112: 5S ribosomal RNA [K01985]
* PAC1_r12114: 5S ribosomal RNA [K01985]
* PAC1_r12116: 5S ribosomal RNA [K01985]
* rpsA (PAC1_04190): 30S ribosomal protein S1 [K02945]
* PAC1_08005: 30S ribosomal protein S2 [K02967]
* rpsC (PAC1_09500): 30S ribosomal protein S3 [K02982]
* rpsD (PAC1_09365): 30S ribosomal protein S4 [K02986]
* rpsE (PAC1_09445): 30S ribosomal protein S5 [K02988]
* rpsF (PAC1_11380): 30S ribosomal protein S6 [K02990]
* PAC1_09605: 30S ribosomal protein S7 [K02992]
* rpsH (PAC1_09460): 30S ribosomal protein S8 [K02994]
* rpsI (PAC1_09250): 30S ribosomal protein S9 [K02996]
* rpsJ (PAC1_09535): 30S ribosomal protein S10 [K02946]
* PAC1_09370: 30S ribosomal protein S11 [K02948]
* rpsL (PAC1_09610): 30S ribosomal protein S12 [K02950]
* rpsM (PAC1_09375): 30S ribosomal protein S13 [K02952]
* PAC1_09465: 30S ribosomal protein S14 [K02954]
* rpsN (PAC1_10995): 30S ribosomal protein S14 [K02954]
* rpsO (PAC1_07765): 30S ribosomal protein S15 [K02956]
* PAC1_07560: 30S ribosomal protein S16 [K02959]
* rpsQ (PAC1_09485): 30S ribosomal protein S17 [K02961]
* rpsR (PAC1_11370): 30S ribosomal protein S18 [K02963]
* rpsS (PAC1_09510): 30S ribosomal protein S19 [K02965]
* PAC1_04745: 30S ribosomal protein S20 [K02968]
* PAC1_09650: 50S ribosomal protein L1 [K02863]
* rplB (PAC1_09515): 50S ribosomal protein L2 [K02886]
* PAC1_09530: 50S ribosomal protein L3 [K02906]
* PAC1_09525: 50S ribosomal protein L4 [K02926]
* rplE (PAC1_09470): 50S ribosomal protein L5 [K02931]
* PAC1_09455: 50S ribosomal protein L6 [K02933]
* PAC1_11365: 50S ribosomal protein L9 [K02939]
* rplJ (PAC1_09645): 50S ribosomal protein L10 [K02864]
* PAC1_09655: 50S ribosomal protein L11 [K02867]
* rplL (PAC1_09640): 50S ribosomal protein L7/L12 [K02935]
* rplM (PAC1_09255): 50S ribosomal protein L13 [K02871]
* PAC1_09480: 50S ribosomal protein L14 [K02874]
* PAC1_09435: 50S ribosomal protein L15 [K02876]
* PAC1_09495: 50S ribosomal protein L16 [K02878]
* PAC1_09355: 50S ribosomal protein L17 [K02879]
* PAC1_09450: 50S ribosomal protein L18 [K02881]
* PAC1_07520: 50S ribosomal protein L19 [K02884]
* PAC1_07405: 50S ribosomal protein L20 [K02887]
* rplU (PAC1_04425): 50S ribosomal protein L21 [K02888]
* rplV (PAC1_09505): 50S ribosomal protein L22 [K02890]
* rplW (PAC1_09520): 50S ribosomal protein L23 [K02892]
* rplX (PAC1_09475): 50S ribosomal protein L24 [K02895]
* PAC1_02770: 50S ribosomal protein L25/general stress protein Ctc [K02897]
* rpmA (PAC1_04430): 50S ribosomal protein L27 [K02899]
* PAC1_07730: 50S ribosomal protein L28 [K02902]
* PAC1_10985: 50S ribosomal protein L28 [K02902]
* PAC1_09490: 50S ribosomal protein L29 [K02904]
* rpmD (PAC1_09440): 50S ribosomal protein L30 [K02907]
* PAC1_06545: 50S ribosomal protein L31 [K02909]
* rpmE2 (PAC1_10980): 50S ribosomal protein L31 type [K02909]
* rpmF (PAC1_07620): 50S ribosomal protein L32 [K02911]
* rpmF (PAC1_11000): 50S ribosomal protein L32 [K02911]
* PAC1_09690: 50S ribosomal protein L33 [K02913]
* rpmG (PAC1_10990): 50S ribosomal protein L33 [K02913]
* PAC1_12015: 50S ribosomal protein L34 [K02914]
* rpmI (PAC1_07410): 50S ribosomal protein L35 [K02916]
* rpmJ (PAC1_09385): 50S ribosomal protein L36 [K02919]
* rpmJ (PAC1_10805): 50S ribosomal protein L36 [K02919]
